Pathway: Carbon metabolism - Chromobacterium paludis
KEGG pathway chrm01200
Organism: Chromobacterium paludis (Prokaryotes > Bacteria > Betaproteobacteria > Chromobacterium)
Projected from a reference pathway through KEGG orthologs, so not all of it need apply to this organism.
Class: Pathway map

Carbon metabolism is the most basic aspect of life. This map presents an overall view of central carbon metabolism, where the number of carbons is shown for each compound denoted by a circle, excluding a cofactor (CoA, CoM, THF, or THMPT) that is replaced by an asterisk. The map contains carbon utilization pathways of glycolysis (map00010), pentose phosphate pathway (map00030), and citrate cycle (map00020), and six known carbon fixation pathways (map00710 and map00720) as well as some pathways of methane metabolism (map00680). The six carbon fixation pathways are: (1) reductive pentose phosphate cycle (Calvin cycle) in plants and cyanobacteria that perform oxygenic photosynthesis, (2) reductive citrate cycle in photosynthetic green sulfur bacteria and some chemolithoautotrophs, (3) 3-hydroxypropionate bi-cycle in photosynthetic green nonsulfur bacteria, two variants of 4-hydroxybutyrate pathways in Crenarchaeota called (4) hydroxypropionate-hydroxybutyrate cycle and (5) dicarboxylate-hydroxybutyrate cycle, and (6) reductive acetyl-CoA pathway in methanogenic bacteria.

## Glycolysis (Embden-Meyerhof pathway), glucose => pyruvate (module M00001, complete in this genome)
1. alpha-D-Glucose => alpha-D-Glucose 6-phosphate. ATP + alpha-D-Glucose <=> ADP + alpha-D-Glucose 6-phosphate (R01786, EC 2.7.1.2). Catalysed by glucokinase: FYK34_17930.
2. alpha-D-Glucose 6-phosphate <=> D-Fructose 6-phosphate (R13199, EC 5.3.1.9). Catalysed by glucose-6-phosphate isomerase: FYK34_07335, FYK34_17920.
3. D-Fructose 6-phosphate => D-Fructose 1,6-bisphosphate. ATP + D-Fructose 6-phosphate <=> ADP + D-Fructose 1,6-bisphosphate (R00756, EC 2.7.1.11). Catalysed by ATP-dependent phosphofructokinase / diphosphate-dependent phosphofructokinase: FYK34_03865.
4. D-Fructose 1,6-bisphosphate <=> Glycerone phosphate + D-Glyceraldehyde 3-phosphate (R01068, EC 4.1.2.13). Catalysed by fructose-bisphosphate aldolase, class II: FYK34_17590.
5. Glycerone phosphate <=> D-Glyceraldehyde 3-phosphate. D-Glyceraldehyde 3-phosphate <=> Glycerone phosphate (R01015, EC 5.3.1.1). Catalysed by triosephosphate isomerase (TIM): FYK34_00370.
6. D-Glyceraldehyde 3-phosphate <=> 3-Phospho-D-glyceroyl phosphate. D-Glyceraldehyde 3-phosphate + Orthophosphate + NAD+ <=> 3-Phospho-D-glyceroyl phosphate + NADH + H+ (R01061, EC 1.2.1.12). Catalysed by glyceraldehyde 3-phosphate dehydrogenase (phosphorylating): gap (FYK34_15880), gap (FYK34_17575).
7. 3-Phospho-D-glyceroyl phosphate <=> 3-Phospho-D-glycerate. ATP + 3-Phospho-D-glycerate <=> ADP + 3-Phospho-D-glyceroyl phosphate (R01512, EC 2.7.2.3). Catalysed by phosphoglycerate kinase: FYK34_17580.
8. 3-Phospho-D-glycerate <=> 2-Phospho-D-glycerate. 2-Phospho-D-glycerate <=> 3-Phospho-D-glycerate (R01518, EC 5.4.2.11, 5.4.2.12). Catalysed by 2,3-bisphosphoglycerate-independent phosphoglycerate mutase: FYK34_11140; 2,3-bisphosphoglycerate-dependent phosphoglycerate mutase: FYK34_10395.
9. 2-Phospho-D-glycerate <=> Phosphoenolpyruvate. 2-Phospho-D-glycerate <=> Phosphoenolpyruvate + H2O (R00658, EC 4.2.1.11). Catalysed by enolase 1/2/3: FYK34_11675.
10. Phosphoenolpyruvate => Pyruvate. ATP + Pyruvate <=> ADP + Phosphoenolpyruvate (R00200, EC 2.7.1.40). Catalysed by pyruvate kinase: pyk (FYK34_17190).

## Citrate cycle (TCA cycle, Krebs cycle) (module M00009, complete in this genome)
1. Acetyl-CoA + Oxaloacetate <=> Citrate. Citrate + CoA <=> Acetyl-CoA + H2O + Oxaloacetate (R00351, EC 2.3.3.1, 2.3.3.5). Catalysed by citrate synthase: gltA (FYK34_00980); 2-methylcitrate synthase: prpC (FYK34_05200).
2. Citrate => Isocitrate. Citrate <=> cis-Aconitate + H2O (R01325, EC 4.2.1.3). Catalysed by aconitate hydratase: acnA (FYK34_13505); aconitate hydratase 2 / 2-methylisocitrate dehydratase: acnB (FYK34_06750). Then: Isocitrate <=> cis-Aconitate + H2O (R01900, EC 4.2.1.3). Catalysed by aconitate hydratase: acnA; aconitate hydratase 2 / 2-methylisocitrate dehydratase: acnB. Alternatively: Citrate <=> Isocitrate (R01324, EC 4.2.1.3). Catalysed by aconitate hydratase: acnA; aconitate hydratase 2 / 2-methylisocitrate dehydratase: acnB.
3. Isocitrate => 2-Oxoglutarate. Isocitrate + NADP+ <=> Oxalosuccinate + NADPH + H+ (R01899, EC 1.1.1.42). Catalysed by isocitrate dehydrogenase: FYK34_12780. Then: Oxalosuccinate <=> 2-Oxoglutarate + CO2 (R00268, EC 1.1.1.42). Catalysed by isocitrate dehydrogenase: FYK34_12780. Alternatively: Isocitrate + NADP+ <=> 2-Oxoglutarate + CO2 + NADPH + H+ (R00267, EC 1.1.1.42). Catalysed by isocitrate dehydrogenase: FYK34_12780.
4. 2-Oxoglutarate + Enzyme N6-(lipoyl)lysine => [Dihydrolipoyllysine-residue succinyltransferase] S-succinyldihydrolipoyllysine. 2-Oxoglutarate + Thiamin diphosphate <=> 3-Carboxy-1-hydroxypropyl-ThPP + CO2 (R00621, EC 1.2.4.2). Catalysed by 2-oxoglutarate dehydrogenase E1 component: FYK34_00985. Then: 3-Carboxy-1-hydroxypropyl-ThPP + Enzyme N6-(lipoyl)lysine <=> [Dihydrolipoyllysine-residue succinyltransferase] S-succinyldihydrolipoyllysine + Thiamin diphosphate (R03316, EC 1.2.4.2). Catalysed by 2-oxoglutarate dehydrogenase E1 component: FYK34_00985. Alternatively: 2-Oxoglutarate + Enzyme N6-(lipoyl)lysine <=> [Dihydrolipoyllysine-residue succinyltransferase] S-succinyldihydrolipoyllysine + CO2 (R01700, EC 1.2.4.2). Catalysed by 2-oxoglutarate dehydrogenase E1 component: FYK34_00985.
5. [Dihydrolipoyllysine-residue succinyltransferase] S-succinyldihydrolipoyllysine => Succinyl-CoA + Enzyme N6-(dihydrolipoyl)lysine. Succinyl-CoA + Enzyme N6-(dihydrolipoyl)lysine <=> CoA + [Dihydrolipoyllysine-residue succinyltransferase] S-succinyldihydrolipoyllysine (R02570, EC 2.3.1.61). Catalysed by 2-oxoglutarate dehydrogenase E2 component (dihydrolipoamide succinyltransferase): odhB (FYK34_00990).
6. Enzyme N6-(dihydrolipoyl)lysine => Enzyme N6-(lipoyl)lysine. Enzyme N6-(dihydrolipoyl)lysine + NAD+ <=> Enzyme N6-(lipoyl)lysine + NADH + H+ (R07618, EC 1.8.1.4). Catalysed by dihydrolipoyl dehydrogenase: lpdA (FYK34_01000), FYK34_07415, lpdA (FYK34_16015).
7. Succinyl-CoA <=> Succinate. ATP + Succinate + CoA <=> ADP + Orthophosphate + Succinyl-CoA (R00405, EC 6.2.1.5). Catalysed by succinyl-CoA synthetase alpha subunit: sucD (FYK34_01010); succinyl-CoA synthetase beta subunit: sucC (FYK34_01005).
8. Succinate <=> Fumarate. Quinone + Succinate <=> Hydroquinone + Fumarate (R02164, EC 1.3.5.1). Catalysed by succinate dehydrogenase flavoprotein subunit: sdhA (FYK34_00965); succinate dehydrogenase iron-sulfur subunit: FYK34_00970; succinate dehydrogenase cytochrome b subunit: sdhC (FYK34_00955); succinate dehydrogenase membrane anchor subunit: sdhD (FYK34_00960); succinate dehydrogenase flavoprotein subunit: frdA (FYK34_11225); succinate dehydrogenase iron-sulfur subunit: FYK34_11220; succinate dehydrogenase subunit C: FYK34_11215; succinate dehydrogenase subunit D: frdD (FYK34_11210).
9. Fumarate <=> (S)-Malate. (S)-Malate <=> Fumarate + H2O (R01082, EC 4.2.1.2). Catalysed by fumarate hydratase, class I: FYK34_11810; fumarate hydratase, class II: fumC (FYK34_13510).
10. (S)-Malate <=> Oxaloacetate. (S)-Malate + NAD+ <=> Oxaloacetate + NADH + H+ (R00342, EC 1.1.1.37). Catalysed by malate dehydrogenase: FYK34_00945.

## Methylcitrate cycle (module M00982, complete in this genome)
1. Oxaloacetate + Propanoyl-CoA <=> 2-Methylcitrate. 2-Methylcitrate + CoA <=> Propanoyl-CoA + Oxaloacetate + H2O (R00931, EC 2.3.3.5). Catalysed by 2-methylcitrate synthase: prpC.
2. 2-Methylcitrate => 2-Methyl-trans-aconitate. 2-Methylcitrate <=> 2-Methyl-trans-aconitate + H2O (R11263, EC 4.2.1.117). Catalysed by 2-methylcitrate dehydratase (2-methyl-trans-aconitate forming): acnD (FYK34_05195).
3. 2-Methyl-trans-aconitate <=> (Z)-But-2-ene-1,2,3-tricarboxylate (R11264, EC 5.3.3.-). Catalysed by 2-methylaconitate isomerase: prpF (FYK34_05185).
4. (Z)-But-2-ene-1,2,3-tricarboxylate <=> (2S,3R)-3-Hydroxybutane-1,2,3-tricarboxylate. (2S,3R)-3-Hydroxybutane-1,2,3-tricarboxylate <=> (Z)-But-2-ene-1,2,3-tricarboxylate + H2O (R04425, EC 4.2.1.99). Catalysed by aconitate hydratase 2 / 2-methylisocitrate dehydratase: acnB; aconitate hydratase A / 2-methylisocitrate dehydratase: acnA.
5. (2S,3R)-3-Hydroxybutane-1,2,3-tricarboxylate <=> Succinate. (2S,3R)-3-Hydroxybutane-1,2,3-tricarboxylate <=> Pyruvate + Succinate (R00409, EC 4.1.3.30). Catalysed by isocitrate/methylisocitrate lyase: aceA (FYK34_03405); methylisocitrate lyase: prpB (FYK34_05205).
6. Succinate <=> Fumarate. Reaction R02164 (sdhA, FYK34_00970, sdhC, sdhD, frdA, FYK34_11220, FYK34_11215, frdD), as in step 8 of module M00009.
7. Fumarate <=> (S)-Malate. Reaction R01082 (FYK34_11810, fumC), as in step 9 of module M00009.
8. (S)-Malate <=> Oxaloacetate. Reaction R00342 (FYK34_00945), as in step 10 of module M00009.

## Pentose phosphate pathway, non-oxidative phase, fructose-6P => ribose-5P (module M00007, complete in this genome)
1. D-Fructose 6-phosphate + D-Glyceraldehyde 3-phosphate <=> D-Erythrose 4-phosphate + D-Xylulose 5-phosphate (R01067, EC 2.2.1.1). Catalysed by transketolase: tkt (FYK34_17570), FYK34_20105, FYK34_20110.
2. D-Erythrose 4-phosphate + D-Fructose 6-phosphate <=> Sedoheptulose 7-phosphate + D-Glyceraldehyde 3-phosphate. Sedoheptulose 7-phosphate + D-Glyceraldehyde 3-phosphate <=> D-Erythrose 4-phosphate + D-Fructose 6-phosphate (R08575, EC 2.2.1.2). Catalysed by transaldolase: tal (FYK34_15860).
3. Sedoheptulose 7-phosphate + D-Glyceraldehyde 3-phosphate <=> D-Ribose 5-phosphate + D-Xylulose 5-phosphate (R01641, EC 2.2.1.1). Catalysed by transketolase: tkt, FYK34_20105, FYK34_20110.
4. D-Xylulose 5-phosphate <=> D-Ribulose 5-phosphate. D-Ribulose 5-phosphate <=> D-Xylulose 5-phosphate (R01529, EC 5.1.3.1). Catalysed by ribulose-phosphate 3-epimerase: FYK34_05990.
5. D-Ribulose 5-phosphate <=> D-Ribose 5-phosphate. D-Ribose 5-phosphate <=> D-Ribulose 5-phosphate (R01056, EC 5.3.1.6). Catalysed by ribose 5-phosphate isomerase A: rpiA (FYK34_01740).

## Glyoxylate cycle (module M00012, complete in this genome)
1. Acetyl-CoA + Oxaloacetate <=> Citrate. Reaction R00351 (gltA, prpC), as in step 1 of module M00009.
2. Citrate => cis-Aconitate. Reaction R01325 (acnA, acnB), as in step 2 of module M00009.
3. cis-Aconitate => Isocitrate. Reaction R01900 (acnA, acnB), as in step 2 of module M00009.
4. Isocitrate => Glyoxylate. Isocitrate <=> Succinate + Glyoxylate (R00479, EC 4.1.3.1). Catalysed by isocitrate/methylisocitrate lyase: aceA.
5. Acetyl-CoA + Glyoxylate <=> (S)-Malate. (S)-Malate + CoA <=> Acetyl-CoA + H2O + Glyoxylate (R00472, EC 2.3.3.9). Catalysed by malate synthase: FYK34_10745.
6. (S)-Malate <=> Oxaloacetate. Reaction R00342 (FYK34_00945), as in step 10 of module M00009.

## Entner-Doudoroff pathway, glucose-6P => glyceraldehyde-3P + pyruvate (module M00008, complete in this genome)
1. beta-D-Glucose 6-phosphate => D-Glucono-1,5-lactone 6-phosphate. beta-D-Glucose 6-phosphate + NADP+ <=> D-Glucono-1,5-lactone 6-phosphate + NADPH + H+ (R02736, EC 1.1.1.363, 1.1.1.49). Catalysed by glucose-6-phosphate 1-dehydrogenase: zwf (FYK34_17940).
2. D-Glucono-1,5-lactone 6-phosphate => 6-Phospho-D-gluconate. D-Glucono-1,5-lactone 6-phosphate + H2O <=> 6-Phospho-D-gluconate (R02035, EC 3.1.1.31). Catalysed by 6-phosphogluconolactonase: pgl (FYK34_17935).
3. 6-Phospho-D-gluconate => 2-Dehydro-3-deoxy-6-phospho-D-gluconate. 6-Phospho-D-gluconate <=> 2-Dehydro-3-deoxy-6-phospho-D-gluconate + H2O (R02036, EC 4.2.1.12). Catalysed by phosphogluconate dehydratase: FYK34_17945.
4. 2-Dehydro-3-deoxy-6-phospho-D-gluconate <=> D-Glyceraldehyde 3-phosphate + Pyruvate (R05605, EC 4.1.2.14). Catalysed by 2-dehydro-3-deoxyphosphogluconate aldolase / (4S)-4-hydroxy-2-oxoglutarate aldolase: FYK34_17950.

## Glycine cleavage system (module M00621, complete in this genome)
1. Glycine + Lipoylprotein <=> [Protein]-S8-aminomethyldihydrolipoyllysine + CO2 (R03425, EC 1.4.4.2). Catalysed by glycine cleavage system P protein (glycine dehydrogenase): gcvP (FYK34_11570).
2. [Protein]-S8-aminomethyldihydrolipoyllysine + Tetrahydrofolate <=> Dihydrolipoylprotein + 5,10-Methylenetetrahydrofolate + Ammonia (R04125, EC 2.1.2.10). Catalysed by glycine cleavage system T protein (aminomethyltransferase): gcvT (FYK34_11580).
3. Dihydrolipoylprotein => Lipoylprotein. Dihydrolipoylprotein + NAD+ <=> Lipoylprotein + NADH + H+ (R03815, EC 1.8.1.4). Catalysed by dihydrolipoyl dehydrogenase: lpdA, FYK34_07415.
4. From the substrate of step 2: Glycine + Tetrahydrofolate => Ammonia + 5,10-Methylenetetrahydrofolate. Glycine + Tetrahydrofolate + NAD+ <=> 5,10-Methylenetetrahydrofolate + Ammonia + CO2 + NADH + H+ (R01221, EC 1.4.1.27). Catalysed by glycine cleavage system P protein (glycine dehydrogenase): gcvP; dihydrolipoyl dehydrogenase: lpdA, FYK34_07415; glycine cleavage system T protein (aminomethyltransferase): gcvT; glycine cleavage system H protein: gcvH (FYK34_11575).

## Serine biosynthesis, glycerate-3P => serine (module M00020, complete in this genome)
1. 3-Phospho-D-glycerate => 3-Phosphonooxypyruvate. 3-Phospho-D-glycerate + NAD+ <=> 3-Phosphonooxypyruvate + NADH + H+ (R01513, EC 1.1.1.95). Catalysed by D-3-phosphoglycerate dehydrogenase / 2-oxoglutarate reductase: FYK34_19090.
2. 3-Phosphonooxypyruvate => O-Phospho-L-serine. O-Phospho-L-serine + 2-Oxoglutarate <=> 3-Phosphonooxypyruvate + L-Glutamate (R04173, EC 2.6.1.52). Catalysed by phosphoserine aminotransferase: serC (FYK34_06655).
3. O-Phospho-L-serine => L-Serine. O-Phospho-L-serine + H2O <=> L-Serine + Orthophosphate (R00582, EC 3.1.3.3). Catalysed by phosphoserine phosphatase: serB (FYK34_11980); phosphoserine / homoserine phosphotransferase: thrH (FYK34_03350).

## Cysteine biosynthesis, serine => cysteine (module M00021, complete in this genome)
1. L-Serine => O-Acetyl-L-serine. L-Serine + Acetyl-CoA <=> O-Acetyl-L-serine + CoA (R00586, EC 2.3.1.30). Catalysed by serine O-acetyltransferase: cysE (FYK34_00180), cysE (FYK34_17770).
2. O-Acetyl-L-serine + Hydrogen sulfide => L-Cysteine. O-Acetyl-L-serine + Hydrogen sulfide <=> L-Cysteine + Acetate (R00897, EC 2.5.1.47). Catalysed by cysteine synthase: cysK (FYK34_12275).

## Phosphate acetyltransferase-acetate kinase pathway, acetyl-CoA => acetate (module M00579, complete in this genome)
1. Acetyl-CoA <=> Acetyl phosphate. Acetyl-CoA + Orthophosphate <=> CoA + Acetyl phosphate (R00230, EC 2.3.1.8). Catalysed by phosphate acetyltransferase: FYK34_13180; phosphate acetyltransferase: FYK34_02810.
2. Acetyl phosphate <=> Acetate. ATP + Acetate <=> ADP + Acetyl phosphate (R00315, EC 2.7.2.1). Catalysed by acetate kinase: FYK34_02815, FYK34_13185.

## Reductive pentose phosphate cycle (Calvin cycle) (module M00165, partly present)
1. CO2 + D-Ribulose 1,5-bisphosphate => 3-Phospho-D-glycerate. Reaction R00024. No gene is listed for this step.
2. 3-Phospho-D-glycerate <=> 3-Phospho-D-glyceroyl phosphate. Reaction R01512 (FYK34_17580), as in step 7 of module M00001.
3. 3-Phospho-D-glyceroyl phosphate <=> D-Glyceraldehyde 3-phosphate. Reaction R01061 (gap), as in step 6 of module M00001.
4. D-Glyceraldehyde 3-phosphate <=> Glycerone phosphate. Reaction R01015 (FYK34_00370), as in step 5 of module M00001.
5. D-Glyceraldehyde 3-phosphate + Glycerone phosphate <=> D-Fructose 1,6-bisphosphate. Reaction R01068 (FYK34_17590), as in step 4 of module M00001.
6. D-Fructose 1,6-bisphosphate => D-Fructose 6-phosphate. D-Fructose 1,6-bisphosphate + H2O <=> D-Fructose 6-phosphate + Orthophosphate (R00762, EC 3.1.3.11). Catalysed by fructose-1,6-bisphosphatase I: FYK34_06770.
7. D-Fructose 6-phosphate + D-Glyceraldehyde 3-phosphate <=> D-Erythrose 4-phosphate + D-Xylulose 5-phosphate. Reaction R01067 (tkt, FYK34_20105, FYK34_20110), as in step 1 of module M00007.
8. D-Erythrose 4-phosphate + Glycerone phosphate => Sedoheptulose 1,7-bisphosphate. Sedoheptulose 1,7-bisphosphate <=> Glycerone phosphate + D-Erythrose 4-phosphate (R01829, EC 4.1.2.13). Catalysed by fructose-bisphosphate aldolase, class II: FYK34_17590.
9. From the product of step 7: D-Erythrose 4-phosphate + D-Fructose 6-phosphate <=> Sedoheptulose 7-phosphate + D-Glyceraldehyde 3-phosphate. Reaction R08575 (tal), as in step 2 of module M00007.
10. From the product of step 8: Sedoheptulose 1,7-bisphosphate => Sedoheptulose 7-phosphate. Reaction R01845. No gene is listed for this step.
11. Sedoheptulose 7-phosphate + D-Glyceraldehyde 3-phosphate <=> D-Ribose 5-phosphate + D-Xylulose 5-phosphate. Reaction R01641 (tkt, FYK34_20105, FYK34_20110), as in step 3 of module M00007.
12. D-Ribose 5-phosphate <=> D-Ribulose 5-phosphate. Reaction R01056 (rpiA), as in step 5 of module M00007.
13. From the product of step 11: D-Xylulose 5-phosphate <=> D-Ribulose 5-phosphate. Reaction R01529 (FYK34_05990), as in step 4 of module M00007.
14. D-Ribulose 5-phosphate => D-Ribulose 1,5-bisphosphate. Reaction R01523. No gene is listed for this step.

## Formaldehyde assimilation, serine pathway (module M00346, partly present)
1. Glycine => L-Serine. 5,10-Methylenetetrahydrofolate + Glycine + H2O <=> Tetrahydrofolate + L-Serine (R00945, EC 2.1.2.1). Catalysed by glycine hydroxymethyltransferase: FYK34_01855.
2. L-Serine => Hydroxypyruvate. Reaction R00588. No gene is listed for this step.
3. Hydroxypyruvate => D-Glycerate. D-Glycerate + NAD+ <=> Hydroxypyruvate + NADH + H+ (R01388, EC 1.1.1.29). Catalysed by glycerate dehydrogenase: FYK34_13720.
4. D-Glycerate => 2-Phospho-D-glycerate. D-Glycerate + ATP <=> 2-Phospho-D-glycerate + ADP (R08572, EC 2.7.1.165). Catalysed by glycerate 2-kinase: FYK34_12760.
5. 2-Phospho-D-glycerate <=> Phosphoenolpyruvate. Reaction R00658 (FYK34_11675), as in step 9 of module M00001.
6. Phosphoenolpyruvate => Oxaloacetate. Orthophosphate + Oxaloacetate <=> H2O + Phosphoenolpyruvate + CO2 (R00345, EC 4.1.1.31). Catalysed by phosphoenolpyruvate carboxylase: FYK34_17825.
7. Oxaloacetate <=> (S)-Malate. Reaction R00342 (FYK34_00945), as in step 10 of module M00009.
8. (S)-Malate => L-Malyl-CoA. Reaction R01256. No gene is listed for this step.
9. L-Malyl-CoA <=> Glyoxylate. Reaction R00473. No gene is listed for this step.
10. Glyoxylate => Glycine. Reaction R00588. No gene is listed for this step.

## Further reactions
- Acetyl-CoA => Malonyl-CoA. ATP + Acetyl-CoA + HCO3- <=> ADP + Orthophosphate + Malonyl-CoA (R00742, EC 6.4.1.2). Catalysed by acetyl-CoA carboxylase, biotin carboxylase subunit: accC (FYK34_00590); acetyl-CoA carboxylase carboxyl transferase subunit alpha: FYK34_10230; acetyl-CoA carboxylase carboxyl transferase subunit beta: FYK34_08215; acetyl-CoA carboxylase biotin carboxyl carrier protein: FYK34_00595.
- (S)-3-Hydroxybutanoyl-CoA <=> Acetoacetyl-CoA. (S)-3-Hydroxybutanoyl-CoA + NAD+ <=> Acetoacetyl-CoA + NADH + H+ (R01975, EC 1.1.1.35). Catalysed by 3-hydroxyacyl-CoA dehydrogenase: FYK34_05440.
- Acetoacetyl-CoA <=> Acetyl-CoA. 2 Acetyl-CoA <=> CoA + Acetoacetyl-CoA (R00238, EC 2.3.1.9). Catalysed by acetyl-CoA C-acetyltransferase: FYK34_05735, FYK34_08160.
- Pyruvate => Phosphoenolpyruvate. ATP + Pyruvate + H2O <=> AMP + Phosphoenolpyruvate + Orthophosphate (R00199, EC 2.7.9.2). Catalysed by pyruvate, water dikinase: ppsA (FYK34_13010).
- Acetoacetyl-CoA <=> (R)-3-Hydroxybutanoyl-CoA. (R)-3-Hydroxybutanoyl-CoA + NADP+ <=> Acetoacetyl-CoA + NADPH + H+ (R01977, EC 1.1.1.36). Catalysed by acetoacetyl-CoA reductase: phbB (FYK34_07360).
- (R)-3-Hydroxybutanoyl-CoA <=> Crotonoyl-CoA. (R)-3-Hydroxybutanoyl-CoA <=> Crotonoyl-CoA + H2O (R03027, EC 4.2.1.55). Catalysed by 3-hydroxybutyryl-CoA dehydratase: FYK34_13885.
- beta-D-Glucose 6-phosphate => D-Glucono-1,5-lactone 6-phosphate. beta-D-Glucose 6-phosphate + NAD+ <=> D-Glucono-1,5-lactone 6-phosphate + NADH + H+ (R10907, EC 1.1.1.363). Catalysed by glucose-6-phosphate 1-dehydrogenase: zwf.
- Acetate => Acetyl-CoA. ATP + Acetate + CoA <=> AMP + Diphosphate + Acetyl-CoA (R00235, EC 6.2.1.1). Catalysed by acetyl-CoA synthetase: acs (FYK34_10645).
- CO2 => Formate. CO2 + Hydrogen <=> Formate (R12754, EC 1.17.98.5). Catalysed by formate dehydrogenase (hydrogenase) / hydrogen-dependent carbon dioxide reductase: FYK34_09340.
- 10-Formyltetrahydrofolate => 5,10-Methenyltetrahydrofolate. 5,10-Methenyltetrahydrofolate + H2O <=> 10-Formyltetrahydrofolate + H+ (R01655, EC 3.5.4.9). Catalysed by methylenetetrahydrofolate dehydrogenase (NADP+) / methenyltetrahydrofolate cyclohydrolase: folD (FYK34_04795).
- 5,10-Methenyltetrahydrofolate => 5,10-Methylenetetrahydrofolate. 5,10-Methylenetetrahydrofolate + NADP+ <=> 5,10-Methenyltetrahydrofolate + NADPH (R01220, EC 1.5.1.5). Catalysed by methylenetetrahydrofolate dehydrogenase (NADP+) / methenyltetrahydrofolate cyclohydrolase: folD.
- 5,10-Methylenetetrahydrofolate => 5-Methyltetrahydrofolate. 5-Methyltetrahydrofolate + NAD+ <=> 5,10-Methylenetetrahydrofolate + NADH + H+ (R07168, EC 1.5.1.54). Catalysed by methylenetetrahydrofolate reductase (NADH): metF (FYK34_00500).
- 3-Oxopropanoate => Acetyl-CoA. 3-Oxopropanoate + CoA + NAD+ <=> Acetyl-CoA + CO2 + NADH + H+ (R00705, EC 1.2.1.18, 1.2.1.27). Catalysed by malonate-semialdehyde dehydrogenase (acetylating) / methylmalonate-semialdehyde dehydrogenase: FYK34_02450, FYK34_08175.
- 3-Oxopropanoate => Acetyl-CoA. 3-Oxopropanoate + CoA + NADP+ <=> Acetyl-CoA + CO2 + NADPH + H+ (R00706, EC 1.2.1.18). Catalysed by malonate-semialdehyde dehydrogenase (acetylating) / methylmalonate-semialdehyde dehydrogenase: FYK34_02450, FYK34_08175.
- (S)-Malate <=> Pyruvate + CO2. (S)-Malate + NADP+ <=> Pyruvate + CO2 + NADPH + H+ (R00216, EC 1.1.1.40). Catalysed by malate dehydrogenase (oxaloacetate-decarboxylating)(NADP+): FYK34_14515.
- D-Ribose 5-phosphate <=> 5-Phospho-alpha-D-ribose 1-diphosphate. ATP + D-Ribose 5-phosphate <=> AMP + 5-Phospho-alpha-D-ribose 1-diphosphate (R01049, EC 2.7.6.1). Catalysed by ribose-phosphate pyrophosphokinase: FYK34_19955.
- Pyruvate => Acetyl-CoA. Pyruvate + CoA + NAD+ <=> Acetyl-CoA + CO2 + NADH + H+ (R00209, EC 1.2.1.104). Catalysed by pyruvate dehydrogenase E1 component: aceE (FYK34_16025); dihydrolipoyl dehydrogenase: lpdA, FYK34_07415; pyruvate dehydrogenase E2 component (dihydrolipoyllysine-residue acetyltransferase): aceF (FYK34_16020).
- (S)-3-Hydroxybutanoyl-CoA <=> Acetoacetyl-CoA. (S)-3-Hydroxybutanoyl-CoA + NADP+ <=> Acetoacetyl-CoA + NADPH + H+ (R01976, EC 1.1.1.157). Catalysed by 3-hydroxybutyryl-CoA dehydrogenase: FYK34_08170.
- 2-Oxoglutarate => Succinyl-CoA. 2-Oxoglutarate + CoA + NAD+ <=> Succinyl-CoA + CO2 + NADH + H+ (R08549, EC 1.2.1.105). Catalysed by 2-oxoglutarate dehydrogenase E1 component: FYK34_00985; dihydrolipoyl dehydrogenase: lpdA, FYK34_07415; 2-oxoglutarate dehydrogenase E2 component (dihydrolipoamide succinyltransferase): odhB.
- alpha-D-Glucose 6-phosphate <=> beta-D-Fructose 6-phosphate (R02740, EC 5.3.1.9). Catalysed by glucose-6-phosphate isomerase: FYK34_07335, FYK34_17920.
- L-Serine => Ammonia + Pyruvate. L-Serine <=> Pyruvate + Ammonia (R00220, EC 4.3.1.17, 4.3.1.19). Catalysed by L-serine dehydratase: FYK34_02345, FYK34_08415; threonine dehydratase: ilvA (FYK34_09800).
- Ammonia => Carbamoyl phosphate. ATP + Ammonia + HCO3- <=> ADP + Carbamoyl phosphate + H2O (R00150, EC 2.7.2.2). Catalysed by carbamate kinase: arcC (FYK34_13670).
- D-Gluconic acid => 6-Phospho-D-gluconate. ATP + D-Gluconic acid <=> ADP + 6-Phospho-D-gluconate (R01737, EC 2.7.1.12). Catalysed by gluconokinase: FYK34_09010.

## Modules complete in this genome
- Serine biosynthesis, glycerate-3P => serine (M00020)
- Cysteine biosynthesis, serine => cysteine (M00021)
- Citrate cycle, first carbon oxidation, oxaloacetate => 2-oxoglutarate (M00010)
- Citrate cycle, second carbon oxidation, 2-oxoglutarate => oxaloacetate (M00011)
- Glyoxylate cycle (M00012)
- Glycolysis, core module involving three-carbon compounds (M00002)
- PRPP biosynthesis, ribose-5P => PRPP (M00005)
- Glycolysis (Embden-Meyerhof pathway), glucose => pyruvate (M00001)
- Pentose phosphate pathway, non-oxidative phase, fructose-6P => ribose-5P (M00007)
- Entner-Doudoroff pathway, glucose-6P => glyceraldehyde-3P + pyruvate (M00008)
- Citrate cycle (TCA cycle, Krebs cycle) (M00009)
- Glycine cleavage system (M00621)
- Phosphate acetyltransferase-acetate kinase pathway, acetyl-CoA => acetate (M00579)
- CAM (Crassulacean acid metabolism), dark (M00168)
- Pyruvate oxidation, pyruvate => acetyl-CoA (M00307)
- Methylcitrate cycle (M00982)
